Starch and sucrose metabolism in Alistipes finegoldii
Subsystem of 214856.0 (lanl/friendlyNets), a genome-scale metabolic model of Alistipes finegoldii. It holds 9 reactions and 26 genes.
The model file names no subsystems; reactions are grouped by the subsystem or pathway that their identifiers have in BiGG, VMH, KEGG or MetaCyc, so a group may be only a fragment of its pathway.

1. Maltodextrin glucosidase (maltotriose), EC 2.4.1.8, 3.2.1.20
   H2O + Amylotriose <=> D-Glucose + Maltose  (cytosol)
   Genes: BDF62834.1

2. Amylomaltase (maltotetraose), EC 2.4.1.25, 2.4.1.8, 3.2.1.20
   Maltose + Maltotetraose <=> D-Glucose + Maltopentaose  (cytosol)
   Genes: BDF63608.1 or BDF63042.1

3. Maltose:phosphate 1-beta-D-glucosyltransferase, EC 2.4.1.8
   Phosphate + Maltose <=> beta-D-Glucose 1-phosphate + D-Glucose  (cytosol)
   Genes: BDF64249.1

4. Amylomaltase (maltopentaose), EC 2.4.1.25, 2.4.1.8, 3.2.1.20
   Maltose + Maltopentaose <=> Maltohexaose + D-Glucose  (cytosol)
   Genes: BDF63608.1 or BDF63042.1

5. Amylomaltase (maltotriose), EC 2.4.1.25, 2.4.1.8, 3.2.1.20
   Amylotriose + Maltose <=> D-Glucose + Maltotetraose  (cytosol)
   Genes: BDF63608.1 or BDF63042.1

6. alpha,alpha-Trehalose glucohydrolase, EC 3.2.1.28
   TRHL + H2O <=> 2 D-Glucose  (cytosol)
   Genes: BDF63891.1 or BDF62717.1 or BDF63891.1 or BDF63808.1

7. beta-D-Glucose 1-phosphate 1,6-phosphomutase, EC 5.4.2.6
   beta-D-Glucose 1-phosphate <=> beta-D-Glucose 6-phosphate  (cytosol)
   Genes: BDF65687.1

8. maltose glucohydrolase, EC 3.2.1.20
   H2O + Maltose => 2 D-Glucose  (cytosol)
   Genes: BDF62834.1 or BDF64645.1 or BDF62982.1 or BDF65490.1 or BDF63215.1 or BDF65489.1 or BDF64881.1 or BDF63805.1

9. cellobiose glucohydrolase, EC 3.2.1.21, 3.2.1.74
   CELB + H2O => 2 D-Glucose  (cytosol)
   Genes: BDF62778.1 or BDF63049.1 or BDF64274.1 or BDF63894.1 or BDF64641.1 or BDF65379.1 or BDF64642.1 or BDF63644.1 or BDF64638.1 or BDF63657.1 or BDF62722.1